525381.4 (emmamglass/PATHGENN): Valine, leucine and isoleucine degradation
Organism: Streptococcus pneumoniae TCH8431/19A
10 reactions and 3 genes.
The model file names no subsystems; reactions are grouped by the subsystem or pathway that their identifiers have in BiGG, VMH, KEGG or MetaCyc, so a group may be only a fragment of its pathway.
Gene identifiers with a prefix, such as dex:HWD60_13890, appear to be sequence matches in KEGG and can belong to other species.

1. (S)-3-Hydroxyisobutyryl-CoA hydro-lyase, EC 4.2.1.17
   Methacrylyl-CoA + H2O <=> (S)-3-Hydroxyisobutyryl-CoA  (cytosol)
   Genes: dex:HWD60_13890

2. Enoyl-Coa Hydratase, 3-Hydroxyisovaleryl-Coa Forming, EC 4.2.1.17
   Dimethylacryloyl-CoA + H2O <=> 3-Hydroxyisovaleryl-CoA  (cytosol)
   Genes: dex:HWD60_13890

3. Unsaturated Acyl-Coa Hydratase, EC 4.2.1.17
   2-methyl-3-hydroxy-butyryl-CoA <=> Tiglyl-CoA + H2O  (cytosol)
   Genes: dex:HWD60_13890

4. Valine Transaminase, EC 2.6.1.42, 2.6.1.6
   2-Oxoglutarate + L-Valine <=> L-Glutamate + 3-Methyl-2-oxobutanoate  (cytosol)
   Genes: snt:SPT_1348

5. Isoleucine Transaminase, EC 2.6.1.42
   L-Isoleucine + 2-Oxoglutarate <=> L-Glutamate + 3MOP  (cytosol)
   Genes: snt:SPT_1348

6. BRANCHED-CHAINAMINOTRANSFERLEU-RXN, EC 2.6.1.42, 2.6.1.6, 2.6.1.67
   L-Leucine + 2-Oxoglutarate <=> L-Glutamate + 4MOP  (cytosol)
   Genes: snt:SPT_1348

7. 3-methyl-2-oxobutanoate dehydrogenase, 4-Methyl-2-oxopentanoate transforming, EC 1.2.4.4
   4MOP + TPP + H+ <=> 3-Methyl-1-hydroxybutyl-TPP + CO2  (cytosol)
   Genes: ara:Arad_3395

8. 3-methyl-2-oxobutanoate dehydrogenase, 3-Methyl-2-oxopentanoate transforming, EC 1.2.4.4
   TPP + H+ + 3MOP <=> 2-Methyl-1-hydroxybutyl-TPP + CO2  (cytosol)
   Genes: ara:Arad_3395

9. 3-methyl-2-oxobutanoate dehydrogenase, EC 1.2.4.4
   TPP + H+ + 3-Methyl-2-oxobutanoate <=> CO2 + 2-Methyl-1-hydroxypropyl-TPP  (cytosol)
   Genes: ara:Arad_3395

10. 3-methyl-2-oxobutanoate dehydrogenase, 2-Methyl-1-hydroxypropyl-ThPP transforming, EC 1.2.4.4
   2-Methyl-1-hydroxypropyl-TPP + Lipoamide <=> TPP + S-(2-Methylpropionyl)-dihydrolipoamide  (cytosol)
   Genes: ara:Arad_3395

Genes: ara:Arad_3395, dex:HWD60_13890, snt:SPT_1348